Pyruvate metabolism in Pseudomonas putida KT2440
Subsystem of lb-wt_stationary_phaseContext_Model (extrevaro/e-merlin), a genome-scale metabolic model of Pseudomonas putida KT2440. It holds 5 reactions and 10 genes.
The model file names no subsystems; reactions are grouped by the subsystem or pathway that their identifiers have in BiGG, VMH, KEGG or MetaCyc, so a group may be only a fragment of its pathway.

- Acetate + ATP C10H12N5O13P3 + CoA → Acetyl-CoA + AMP C10H12N5O7P + Diphosphate in the cytosol. Acetyl-CoA synthetase (EC 6.2.1.1), encoded by PP_3071 or PP_4487 or PP_4702.
- Acetaldehyde + CoA + NAD+ ⇌ Acetyl-CoA + H+ + NADH in the cytosol. Acetaldehyde dehydrogenase (acetylating) (EC 1.2.1.10), encoded by pWW0_093.
- D-Lactate + NAD+ ⇌ H+ + NADH + Pyruvate in the cytosol. D-lactate dehydrogenase (EC 1.1.1.28), encoded by PP_1649.
- FAD + L-Malate → FADH2 + Oxaloacetate in the cytosol. (S)-Malate:(acceptor) oxidoreductase (EC 1.1.5.4), encoded by PP_0751 or PP_1251 or PP_2925.
- Ethanol + NAD+ ⇌ Acetaldehyde + H+ + NADH in the cytosol. Alcohol dehydrogenase (ethanol) (EC 1.1.1.1, 1.1.1.71), encoded by PP_1616 or PP_3839.